gapseq_com (YunliEricHsieh/IMIC): Reactions with no subsystem (part 26 of 102)
Organism: an organism or community that the file does not name
28846 reactions and 7829 genes.

- MNXM723089 + MNXM1105026 -> MNXM13204 + MNXM728418 in the cytosol_9. MNXR173502_c9, encoded by HLX52_07305.
- MNXM723089 + MNXM1105027 -> MNXM13204 + MNXM728418 in the cytosol_9. MNXR173503_c9, encoded by HLX52_10235.
- MNXM1137670 + MNXM6568 -> 2 MNXM1104180 in the cytosol_9. MNXR146820_c9_r, encoded by HLX52_09955.
- 2 MNXM1104180 -> MNXM1137670 + MNXM6568 in the cytosol_9. MNXR146820_c9, encoded by HLX52_11385.
- MNXM1137670 + MNXM736965 -> MNXM1107192 + MNXM1106720 in the cytosol_9. MNXR148097_c9_r, encoded by HLX52_08200.
- MNXM1107192 + MNXM1106720 -> MNXM736965 + MNXM1105026 in the cytosol_9. MNXR173330_c9, encoded by HLX52_08200.
- MNXM6568 + MNXM1105026 -> 2 MNXM1104180 in the cytosol_9. MNXR173072_c9_r, encoded by HLX52_00680 or HLX52_02855 or HLX52_07050.
- 2 MNXM1104180 -> MNXM6568 + MNXM1105026 in the cytosol_9. MNXR173072_c9, encoded by HLX52_01560.
- MNXM736965 + MNXM1105026 -> MNXM1107192 + MNXM1106720 in the cytosol_9. MNXR173330_c9_r, encoded by HLX52_03580 or HLX52_06315 or HLX52_08030 or HLX52_09935 or HLX52_11475.
- MNXM1107192 + MNXM1106720 -> MNXM736965 + MNXM1105027 in the cytosol_9. MNXR173331_c9, encoded by HLX52_04750.
- MNXM6568 + MNXM1105027 -> 2 MNXM1104180 in the cytosol_9. MNXR173073_c9_r, encoded by HLX52_04135 or HLX52_06305.
- 2 MNXM1104180 -> MNXM6568 + MNXM1105027 in the cytosol_9. MNXR173073_c9, encoded by HLX52_06360 or HLX52_08160.
- MNXM736965 + MNXM1105027 -> MNXM1107192 + MNXM1106720 in the cytosol_9. MNXR173331_c9_r, encoded by HLX52_12245.
- MNXM1107192 + MNXM232 -> MNXM46 + MNXM191 in the cytosol_9. MNXR101440_c9, no gene assigned.
- MNXM1107192 + MNXM509 -> MNXM46 + MNXM223 in the cytosol_9. MNXR101441_c9, no gene assigned.
- MNXM1107192 + MNXM727389 -> MNXM46 + MNXM7517 in the cytosol_9. MNXR145569_c9, no gene assigned.
- MNXM729189 -> H2O + MNXM728530 in the cytosol_9. MNXR147748_c9, encoded by HLX52_11265.
- H2O + MNXM728530 -> MNXM729189 in the cytosol_9. MNXR147748_c9_r, encoded by HLX52_07985.
- cpd90018 -> MNXM11374 in the cytosol_9. rxn90105_c9, no gene assigned.
- MNXM11374 -> cpd90018 in the cytosol_9. rxn90105_c9_r, no gene assigned.
- MNXM1105731 + MNXM738656 -> H2O + MNXM741013 in the cytosol_9. MNXR145563_c9_r, encoded by HLX52_08030 or HLX52_09935 or HLX52_11475.
- H2O + MNXM741013 -> MNXM1105731 + MNXM738656 in the cytosol_9. MNXR145563_c9, encoded by HLX52_12485.
- MNXM1105731 + MNXM741018 -> H2O + MNXM738656 in the cytosol_9. MNXR152197_c9_r, encoded by HLX52_08030 or HLX52_09935 or HLX52_11475.
- H2O + MNXM738656 -> MNXM1105731 + MNXM741018 in the cytosol_9. MNXR152197_c9, no gene assigned.
- MNXM1105731 + MNXM741015 -> H2O + MNXM738662 in the cytosol_9. MNXR152199_c9_r, encoded by HLX52_08030 or HLX52_09935 or HLX52_11475.
- H2O + MNXM738662 -> MNXM1105731 + MNXM741015 in the cytosol_9. MNXR152199_c9, no gene assigned.
- MNXM1108051 + MNXM158 -> H2O + MNXM1103104 in the cytosol_9. MNXR173048_c9_r, encoded by HLX52_01560 or HLX52_08120 or HLX52_08665.
- MNXM1103428 + MNXM1103104 -> MNXM1 + MNXM1104823 + MNXM1104559 in the cytosol_9. MNXR189906_c9, encoded by HLX52_11475.
- H2O + MNXM1103104 -> MNXM1108051 + MNXM158 in the cytosol_9. MNXR173048_c9, encoded by HLX52_07580.
- MNXM158 + MNXM3548 -> H2O + MNXM1103104 in the cytosol_9. MNXR173147_c9_r, encoded by HLX52_08950 or HLX52_10005 or HLX52_14005.
- MNXM1103104 + MNXM286 -> MNXM1 + MNXM1104823 + MNXM735047 in the cytosol_9. MNXR190884_c9, encoded by HLX52_08520.
- MNXM1103104 + MNXM344 -> MNXM1 + MNXM1104823 + MNXM436 in the cytosol_9. MNXR190906_c9, encoded by HLX52_05770.
- MNXM1103104 + MNXM394 -> MNXM1 + MNXM1104823 + MNXM152 in the cytosol_9. MNXR190950_c9, encoded by HLX52_06700 or HLX52_08045.
- MNXM1103104 + MNXM360 -> MNXM1 + MNXM1104823 + MNXM411 in the cytosol_9. MNXR190896_c9, encoded by HLX52_08505 and HLX52_08510.
- MNXM1103104 + MNXM452 -> MNXM1 + MNXM1104823 + MNXM572 in the cytosol_9. MNXR190954_c9, encoded by HLX52_04065.
- H2O + MNXM1103104 -> MNXM158 + MNXM3548 in the cytosol_9. MNXR173147_c9, encoded by HLX52_06325.
- H2O + MNXM1105905 -> MNXM727276 + 2 MNXM1 + MNXM1105920 in the cytosol_9. MNXR173332_c9, encoded by HLX52_01600 or HLX52_04725.
- MNXM1105905 -> H2O + MNXM1 + MNXM1104781 in the cytosol_9. MNXR189353_c9_r, encoded by HLX52_11690.
- H2O + MNXM737491 -> MNXM9 + MNXM1 + MNXM4217 in the cytosol_9. MNXR135916_c9, encoded by HLX52_04130 or HLX52_05670.
- MNXM5741 + MNXM9620 -> MNXM727276 + MNXM1 + MNXM6580 in the cytosol_9. MNXR136210_c9, no gene assigned.
- H2O + MNXM6580 -> MNXM9 + MNXM1 + MNXM7958 in the cytosol_9. MNXR136234_c9, no gene assigned.
- MNXM5742 + MNXM9603 -> MNXM727276 + MNXM1 + MNXM6573 in the cytosol_9. MNXR136211_c9, no gene assigned.
- MNXM1103718 + MNXM6573 -> MNXM1 + MNXM11 + MNXM8377 in the cytosol_9. MNXR136217_c9, encoded by HLX52_13605.
- H2O + MNXM6573 -> MNXM9 + MNXM1 + MNXM7956 in the cytosol_9. MNXR136235_c9, encoded by HLX52_00290 or HLX52_00495 or HLX52_00705 or HLX52_07710.
- MNXM5746 + MNXM9621 -> MNXM727276 + MNXM1 + MNXM6581 in the cytosol_9. MNXR136215_c9, no gene assigned.
- MNXM1103718 + MNXM6581 -> MNXM1 + MNXM11 + MNXM8380 in the cytosol_9. MNXR136221_c9, encoded by HLX52_13605.
- H2O + MNXM6581 -> MNXM9 + MNXM1 + MNXM7959 in the cytosol_9. MNXR136239_c9, no gene assigned.
- MNXM5744 + MNXM9622 -> MNXM727276 + MNXM1 + MNXM6582 in the cytosol_9. MNXR136213_c9, no gene assigned.
- MNXM1103718 + MNXM6582 -> MNXM1 + MNXM11 + MNXM8381 in the cytosol_9. MNXR136219_c9, encoded by HLX52_13605.
- H2O + MNXM6582 -> MNXM9 + MNXM1 + MNXM7960 in the cytosol_9. MNXR136237_c9, encoded by HLX52_12135.
- MNXM5745 + MNXM9604 -> MNXM727276 + MNXM1 + MNXM6574 in the cytosol_9. MNXR136214_c9, no gene assigned.
- MNXM1103718 + MNXM6574 -> MNXM1 + MNXM11 + MNXM8378 in the cytosol_9. MNXR136220_c9, encoded by HLX52_13605.
- H2O + MNXM6574 -> MNXM9 + MNXM1 + MNXM7957 in the cytosol_9. MNXR136238_c9, no gene assigned.
- MNXM5743 + MNXM9623 -> MNXM727276 + MNXM1 + MNXM6583 in the cytosol_9. MNXR136212_c9, no gene assigned.
- MNXM1103718 + MNXM6583 -> MNXM1 + MNXM11 + MNXM8382 in the cytosol_9. MNXR136218_c9, encoded by HLX52_13605.
- H2O + MNXM6583 -> MNXM9 + MNXM1 + MNXM7961 in the cytosol_9. MNXR136236_c9, encoded by HLX52_13825.
- MNXM1103718 + MNXM91919 -> MNXM11 + MNXM91139 in the cytosol_9. MNXR190780_c9, encoded by HLX52_01365.
- H2O + MNXM90510 -> MNXM9 + MNXM1 + MNXM3774 in the cytosol_9. MNXR102353_c9, encoded by HLX52_06590 and (HLX52_08525 or HLX52_08530).
- H2O + MNXM737416 -> MNXM9 + MNXM1 + MNXM2902 in the cytosol_9. MNXR135912_c9, encoded by HLX52_12135.
- H2O + MNXM728548 -> MNXM1 + MNXM740696 + MNXM314 in the cytosol_9. MNXR150158_c9, encoded by HLX52_06590 and (HLX52_08525 or HLX52_08530).
- H2O + MNXM90512 -> MNXM9 + MNXM1 + MNXM4940 in the cytosol_9. MNXR102349_c9, encoded by HLX52_12135.
- H2O + MNXM286 -> MNXM9 + MNXM1 + MNXM735047 in the cytosol_9. MNXR102042_c9, encoded by HLX52_06360.
- H2O + MNXM1103553 -> MNXM1 + MNXM1103590 in the cytosol_9. MNXR189537_c9, encoded by HLX52_01075.
- 3 H2O + MNXM1103553 -> 2 MNXM9 + 2 MNXM1 + MNXM2470 in the cytosol_9. MNXR110978_c9, encoded by HLX52_04730.
- MNXM1103553 + MNXM92760 -> MNXM1 + MNXM11 + MNXM92324 in the cytosol_9. MNXR108458_c9, encoded by HLX52_07635.
- H2O + MNXM90509 -> MNXM9 + MNXM1 + MNXM4939 in the cytosol_9. MNXR102347_c9, encoded by HLX52_12135.
- H2O + MNXM729261 -> MNXM727276 + 2 MNXM1 + MNXM739620 in the cytosol_9. MNXR146906_c9, no gene assigned.
- MNXM729261 + MNXM729350 -> MNXM727276 + MNXM1 + MNXM1107828 in the cytosol_9. MNXR147580_c9, encoded by HLX52_04155 and HLX52_04160.
- H2O + MNXM1107828 -> MNXM9 + MNXM1 + MNXM738571 in the cytosol_9. MNXR147573_c9, encoded by HLX52_08390.
- MNXM90 + MNXM1107828 -> H2O + MNXM1107699 in the cytosol_9. MNXR145916_c9_r, encoded by HLX52_11265.
- H2O + MNXM1107699 -> MNXM90 + MNXM1107828 in the cytosol_9. MNXR145916_c9, encoded by HLX52_02555.
- MNXM735438 + MNXM90 -> MNXM732620 + MNXM457 in the cytosol_9. MNXR106793_c9, encoded by HLX52_05705.
- H2O + 2 MNXM735438 + MNXM90 -> MNXM1 + 2 MNXM732620 + MNXM289 in the cytosol_9. MNXR111780_c9, encoded by ((HLX52_00680 or HLX52_02855 or HLX52_03580 or HLX52_03805 or HLX52_03920 or HLX52_04135 or HLX52_05385 or HLX52_06320 or HLX52_07050 or HLX52_07125 or HLX52_07440 or HLX52_07845 or HLX52_08030 or HLX52_08120 or HLX52_08200 or HLX52_08665 or HLX52_09825 or HLX52_09930 or HLX52_09935 or HLX52_10280 or HLX52_11230 or HLX52_11435 or HLX52_11475 or HLX52_11580 or HLX52_12920) and (HLX52_04330 or HLX52_10350) and (HLX52_05885 or HLX52_14055) and HLX52_08530 and HLX52_13660 and HLX52_13670) or HLX52_07915.
- MNXM90 + MNXM601 -> MNXM457 + MNXM765 in the cytosol_9. MNXR136761_c9, encoded by HLX52_07580.
- H2O + MNXM1107699 -> MNXM1 + MNXM229 + MNXM738571 in the cytosol_9. MNXR147221_c9, no gene assigned.
- MNXM405 -> MNXM1453 in the cytosol_9. MNXR99850_c9, encoded by HLX52_07135.
- H2O + MNXM728618 -> MNXM1 + MNXM740696 + MNXM1043 in the cytosol_9. MNXR150155_c9, encoded by HLX52_04460.
- H2O + MNXM726235 -> MNXM1 + MNXM740696 + MNXM402 in the cytosol_9. MNXR148506_c9, encoded by HLX52_06095.
- MNXM728540 + MNXM91491 -> MNXM1 + MNXM740696 + MNXM4090 in the cytosol_9. MNXR150066_c9, encoded by HLX52_03150.
- H2O + MNXM728540 -> MNXM1 + MNXM740696 + MNXM750 in the cytosol_9. MNXR150153_c9, encoded by HLX52_06590 and (HLX52_08525 or HLX52_08530).
- 2 MNXM1102072 + MNXM739993 -> 2 MNXM1 + 2 MNXM1102167 + MNXM736954 in the cytosol_9. MNXR153182_c9, no gene assigned.
- 2 MNXM1102072 + MNXM162552 -> 2 MNXM1 + 2 MNXM1102167 + MNXM736957 in the cytosol_9. MNXR135743_c9, encoded by HLX52_04335 or HLX52_07595.
- MNXM1102072 + MNXM732601 -> MNXM1 + MNXM1102167 + MNXM191 in the cytosol_9. MNXR153380_c9, no gene assigned.
- MNXM1102072 + MNXM90444 -> MNXM1 + MNXM1102167 + MNXM1104227 in the cytosol_9. MNXR189261_c9, encoded by HLX52_12135.
- MNXM1102072 + MNXM1104278 -> MNXM1 + MNXM1102167 + MNXM232 in the cytosol_9. MNXR149256_c9, encoded by HLX52_07580.
- MNXM1102072 + MNXM738004 -> MNXM1102167 + MNXM731831 in the cytosol_9. MNXR107349_c9, encoded by HLX52_10830.
- MNXM1102072 + MNXM739370 -> MNXM1 + MNXM1102167 + MNXM736938 in the cytosol_9. MNXR151932_c9, encoded by HLX52_01560.
- MNXM1102072 + MNXM739465 -> MNXM1 + MNXM1102167 + MNXM737011 in the cytosol_9. MNXR151934_c9, encoded by HLX52_06095.
- MNXM1102072 + MNXM740279 -> MNXM1 + MNXM1102167 + MNXM1104922 in the cytosol_9. MNXR146991_c9, encoded by HLX52_06315 or HLX52_08030 or HLX52_09935 or HLX52_11475.
- MNXM1102072 + MNXM736936 -> MNXM1 + MNXM1102167 + MNXM736934 in the cytosol_9. MNXR173584_c9, encoded by HLX52_11215.
- MNXM1102072 + MNXM736932 -> MNXM1 + MNXM1102167 + MNXM723089 in the cytosol_9. MNXR173586_c9, encoded by HLX52_11215.
- MNXM1102072 + MNXM1105983 -> 2 MNXM1 + MNXM738804 + MNXM39 + MNXM726638 + MNXM1103313 + MNXM1104391 in the cytosol_9. MNXR175676_c9, encoded by HLX52_06465.
- MNXM83 + MNXM811 -> MNXM1 + MNXM11 + MNXM741170 in the cytosol_9. MNXR110950_c9, no gene assigned.
- MNXM1103344 + 7 MNXM83 -> 7 MNXM1 + 7 MNXM11 + MNXM731628 in the cytosol_9. MNXR153395_c9, encoded by HLX52_10355.
- MNXM83 + MNXM731628 -> MNXM1 + MNXM11 + MNXM1137674 in the cytosol_9. MNXR110952_c9, encoded by HLX52_06830.
- 7 MNXM83 + MNXM868 -> 9 MNXM1 + 7 MNXM11 + MNXM731627 in the cytosol_9. MNXR112681_c9, encoded by HLX52_12485.
- 7 MNXM83 + MNXM100 -> 7 MNXM1 + 7 MNXM11 + MNXM741170 in the cytosol_9. MNXR112685_c9, encoded by HLX52_03210 or HLX52_03920 or HLX52_11230.
- MNXM83 + MNXM7287 -> 3 MNXM1 + MNXM11 + MNXM731628 in the cytosol_9. MNXR112252_c9, encoded by HLX52_09760.
- MNXM83 + MNXM7288 -> MNXM1 + MNXM11 + MNXM7287 in the cytosol_9. MNXR112251_c9, encoded by HLX52_06855.
- MNXM83 + MNXM7285 -> MNXM1 + MNXM11 + MNXM7288 in the cytosol_9. MNXR112250_c9, encoded by HLX52_09760.
- MNXM83 + MNXM7286 -> MNXM1 + MNXM11 + MNXM7285 in the cytosol_9. MNXR112249_c9, encoded by HLX52_12350.
- H2O + MNXM90511 -> MNXM9 + MNXM1 + MNXM3775 in the cytosol_9. MNXR102356_c9, encoded by HLX52_02320.
- MNXM1104204 -> H2O + MNXM1792 in the cytosol_9. MNXR145622_c9, encoded by HLX52_06510.
- H2O + MNXM1792 -> MNXM1104204 in the cytosol_9. MNXR145622_c9_r, encoded by HLX52_13990.
- MNXM727528 -> MNXM1212 + H2O in the cytosol_9. MNXR148517_c9_r, encoded by HLX52_05695.
- H2O + MNXM1104673 -> MNXM1103908 in the cytosol_9. MNXR188239_c9_r, encoded by HLX52_08030 or HLX52_09935 or HLX52_11475.
- MNXM1103908 -> H2O + MNXM1104673 in the cytosol_9. MNXR188239_c9, encoded by (HLX52_00265 or HLX52_01600 or HLX52_04725 or HLX52_12270) and (HLX52_08515 or HLX52_09335).
- H2O + MNXM1103908 -> MNXM727276 + 2 MNXM1 + MNXM872 in the cytosol_9. MNXR107991_c9, encoded by HLX52_06850.
- H2O + MNXM1103908 -> MNXM727276 + 2 MNXM1 + MNXM872 in the cytosol_9. MNXR190438_c9, encoded by HLX52_14170.
- MNXM1422 -> H2O + MNXM1456 in the cytosol_9. MNXR100813_c9, encoded by HLX52_04330 and HLX52_05885 and HLX52_11435.
- MNXM1104207 + MNXM1103428 -> MNXM1 + MNXM1103302 + MNXM1104559 in the cytosol_9. MNXR189682_c9, encoded by HLX52_06700 or HLX52_08045.
- MNXM1104207 + MNXM344 -> MNXM1 + MNXM1103302 + MNXM436 in the cytosol_9. MNXR190904_c9, encoded by HLX52_08780.
- MNXM1104207 + MNXM360 -> MNXM1 + MNXM1103302 + MNXM411 in the cytosol_9. MNXR190894_c9, encoded by HLX52_03095 or HLX52_13885.
- MNXM1104207 + MNXM452 -> MNXM1 + MNXM1103302 + MNXM572 in the cytosol_9. MNXR190952_c9, no gene assigned.
- MNXM1104724 -> H2O + MNXM1106007 in the cytosol_9. MNXR153432_c9, encoded by HLX52_08030 or HLX52_09935 or HLX52_11475.
- H2O + MNXM1106007 -> MNXM1104724 in the cytosol_9. MNXR153432_c9_r, encoded by HLX52_03580 or HLX52_06315 or HLX52_08030 or HLX52_09935 or HLX52_11475.
- MNXM1104235 -> H2O + MNXM1137668 in the cytosol_9. MNXR195397_c9, encoded by HLX52_06520.
- H2O + MNXM1104555 -> MNXM9 + MNXM1103086 in the cytosol_9. MNXR190738_c9, encoded by HLX52_06815.
- MNXM144 + MNXM1107769 -> H2O + MNXM726951 in the cytosol_9. MNXR145207_c9_r, encoded by HLX52_11470.
- H2O + MNXM726951 -> MNXM144 + MNXM1107769 in the cytosol_9. MNXR145207_c9, encoded by HLX52_13720.
- MNXM1489 -> MNXM1455 in the cytosol_9. MNXR103156_c9, encoded by HLX52_08030 or HLX52_09935 or HLX52_11475.
- MNXM1455 -> MNXM1489 in the cytosol_9. MNXR103156_c9_r, encoded by HLX52_13675.
- H2O + MNXM729018 -> MNXM9 + MNXM1 + MNXM735704 in the cytosol_9. MNXR147611_c9, encoded by HLX52_06700 or HLX52_09910.
- MNXM1103046 + MNXM741340 -> MNXM1 + MNXM1103302 + MNXM1105955 in the cytosol_9. MNXR192357_c9, encoded by HLX52_04130 or HLX52_05670.
- H2O + MNXM394 -> MNXM9 + MNXM1 + MNXM152 in the cytosol_9. MNXR102048_c9, no gene assigned.
- MNXM1093051 -> H2O + MNXM1 + MNXM1105060 in the cytosol_9. MNXR153703_c9, encoded by HLX52_14010.
- H2O + MNXM344 -> MNXM9 + MNXM1 + MNXM436 in the cytosol_9. MNXR102044_c9, encoded by HLX52_03580 or HLX52_06315 or HLX52_08030 or HLX52_09935 or HLX52_11475.
- MNXM726149 -> H2O + MNXM1104781 in the cytosol_9. MNXR151688_c9_r, encoded by HLX52_12065.
- MNXM1103428 + MNXM1107945 -> MNXM1 + MNXM1104559 + MNXM1103932 in the cytosol_9. MNXR189916_c9, encoded by HLX52_06935.
- MNXM422 -> H2O + MNXM1880 in the cytosol_9. MNXR103470_c9, encoded by HLX52_12600 or HLX52_13680.
- H2O + MNXM1880 -> MNXM422 in the cytosol_9. MNXR103470_c9_r, encoded by HLX52_13605 or HLX52_07635.
- H2O + MNXM1104543 -> 2 MNXM1 + MNXM728294 + MNXM373 in the cytosol_9. MNXR190946_c9, encoded by HLX52_11615.
- H2O + MNXM1103300 -> 2 MNXM1 + MNXM728294 + MNXM1108016 in the cytosol_9. MNXR190936_c9, encoded by HLX52_12035.
- MNXM1104065 -> MNXM1104944 in the cytosol_9. MNXR188639_c9_r, no gene assigned.
- MNXM1104944 -> MNXM1104065 in the cytosol_9. MNXR188639_c9, encoded by HLX52_06935 or HLX52_11380 or HLX52_14150.
- MNXM1104453 + MNXM274 -> MNXM11 + MNXM1108016 in the cytosol_9. MNXR188491_c9, encoded by HLX52_00165.
- MNXM1104453 + MNXM736126 -> MNXM1 + MNXM11 + MNXM1103365 in the cytosol_9. MNXR152885_c9, encoded by HLX52_07760.
- MNXM1104453 + MNXM736127 -> MNXM1 + MNXM11 + MNXM1103365 in the cytosol_9. MNXR152886_c9_r, encoded by HLX52_04135.
- H2O + MNXM1101474 -> 2 MNXM1 + MNXM11 + MNXM1104823 in the cytosol_9. MNXR188547_c9, encoded by HLX52_01985 or HLX52_02760.
- MNXM1101474 + MNXM1107945 -> MNXM1 + MNXM1102128 + MNXM1103932 in the cytosol_9. MNXR108040_c9, encoded by HLX52_04135 or HLX52_06305.
- H2O + MNXM452 -> MNXM9 + MNXM1 + MNXM572 in the cytosol_9. MNXR102047_c9, encoded by HLX52_00680 or HLX52_02855 or HLX52_07050.
- 2 H2O + MNXM360 -> MNXM1 + MNXM11 + MNXM729302 + MNXM234 in the cytosol_9. MNXR110979_c9, encoded by HLX52_04460.
- H2O + MNXM360 -> MNXM9 + MNXM1 + MNXM411 in the cytosol_9. MNXR102046_c9, encoded by HLX52_04130 or HLX52_05670.
- MNXM722355 + MNXM731934 -> MNXM1102128 + MNXM727331 in the cytosol_9. MNXR145456_c9, encoded by (HLX52_01955 or HLX52_04135 or HLX52_06305) and HLX52_05665.
- MNXM735438 + MNXM345 -> MNXM1 + MNXM739482 in the cytosol_9. MNXR100628_c9, encoded by HLX52_09910.
- MNXM739482 -> MNXM739483 in the cytosol_9. MNXR101325_c9, encoded by HLX52_02755.
- H2O + MNXM739483 -> MNXM1 + MNXM737340 + MNXM729595 in the cytosol_9. MNXR99706_c9, encoded by HLX52_02785.
- MNXM739483 -> MNXM739482 in the cytosol_9. MNXR101325_c9_r, encoded by HLX52_09790.
- H2O + MNXM735438 + MNXM366 -> MNXM732620 + MNXM729302 + MNXM161 in the cytosol_9. MNXR103355_c9, encoded by HLX52_06590.
- H2O + MNXM735438 + MNXM548 -> MNXM732620 + MNXM729302 + MNXM311 in the cytosol_9. MNXR103367_c9, no gene assigned.
- MNXM735438 + MNXM419 -> MNXM732620 + MNXM311 in the cytosol_9. MNXR103363_c9, encoded by HLX52_10455.
- H2O + MNXM735438 + MNXM806 -> MNXM732620 + MNXM729302 + MNXM518 in the cytosol_9. MNXR104952_c9, encoded by HLX52_13885.
- H2O + MNXM735438 + MNXM603 -> MNXM732620 + MNXM729302 + MNXM479 in the cytosol_9. MNXR104996_c9, encoded by HLX52_00680 or HLX52_02855 or HLX52_07050.
- H2O + MNXM735438 + MNXM1106 -> MNXM732620 + MNXM729302 + MNXM310 in the cytosol_9. MNXR95149_c9, encoded by HLX52_08950 or HLX52_10005 or HLX52_14005.
- H2O + MNXM735438 + MNXM31869 -> MNXM732620 + MNXM729302 + MNXM1633 in the cytosol_9. MNXR94988_c9, encoded by HLX52_08030 or HLX52_09935 or HLX52_11475.
- H2O + MNXM735438 + MNXM660 -> MNXM732620 + MNXM729302 + MNXM473 in the cytosol_9. MNXR102461_c9, encoded by HLX52_00855.
- H2O + MNXM735438 + MNXM357 -> MNXM732620 + MNXM729302 + MNXM1057 in the cytosol_9. MNXR95082_c9, encoded by HLX52_02590.
- H2O + MNXM735438 + MNXM31772 -> MNXM732620 + MNXM1633 + MNXM255 in the cytosol_9. MNXR107825_c9, encoded by HLX52_04130 or HLX52_05670 or HLX52_06285.
- H2O + MNXM735438 + MNXM1153 -> MNXM732620 + MNXM729302 + MNXM1527 in the cytosol_9. MNXR95900_c9, encoded by HLX52_06335.
- H2O + MNXM735438 + MNXM205 -> MNXM732620 + MNXM729302 + MNXM1401 in the cytosol_9. MNXR94989_c9, encoded by HLX52_00730.
- H2O + MNXM735438 + MNXM733449 -> MNXM732620 + MNXM729302 + MNXM5416 in the cytosol_9. MNXR101554_c9, encoded by HLX52_06295 or HLX52_06320.
- H2O + MNXM735438 + MNXM3848 -> MNXM732620 + MNXM729302 + MNXM4183 in the cytosol_9. MNXR94931_c9, encoded by HLX52_12485.
- H2O + MNXM735438 + MNXM734923 -> MNXM732620 + MNXM729302 + MNXM730543 in the cytosol_9. MNXR101405_c9, encoded by HLX52_09290.
- H2O + MNXM735438 + MNXM734904 -> MNXM732620 + MNXM255 + MNXM730543 in the cytosol_9. MNXR109199_c9, encoded by HLX52_09290.
- MNXM735438 + MNXM36534 -> MNXM732620 + MNXM729302 + MNXM9073 in the cytosol_9. MNXR94907_c9, encoded by HLX52_01450.
- MNXM735438 + MNXM3508 -> MNXM732620 + MNXM729302 + MNXM9072 in the cytosol_9. MNXR95086_c9, encoded by HLX52_01450.
- MNXM726805 -> MNXM727276 + MNXM552 in the cytosol_9. MNXR145795_c9_r, encoded by HLX52_12270.
- H2O + MNXM355 -> MNXM9 + MNXM1101283 in the cytosol_9. MNXR188509_c9, encoded by HLX52_01045.
- H2O + MNXM367 -> MNXM1 + MNXM90 + MNXM66 in the cytosol_9. MNXR100410_c9, encoded by HLX52_05985.
- H2O + MNXM2063 -> MNXM9 + MNXM1105941 in the cytosol_9. MNXR189729_c9, encoded by HLX52_06295 or HLX52_06320.
- H2O + MNXM1137716 -> MNXM9 + MNXM1105941 in the cytosol_9. MNXR195409_c9, encoded by HLX52_11615.
- H2O + MNXM1517 -> MNXM1 + MNXM66 + MNXM1105941 in the cytosol_9. MNXR189644_c9, encoded by HLX52_13605.
- H2O + MNXM734941 -> MNXM1 + MNXM66 + MNXM218 in the cytosol_9. MNXR145115_c9, encoded by HLX52_07845 or HLX52_09930.
- H2O + MNXM892 -> MNXM9 + 2 MNXM1 + MNXM727604 in the cytosol_9. MNXR126095_c9, encoded by HLX52_05570.
- H2O + MNXM1819 -> MNXM729302 + MNXM331 in the cytosol_9. MNXR107063_c9, encoded by HLX52_05255 and (HLX52_09535 or HLX52_09775) and HLX52_12230.
- MNXM601 + MNXM736788 -> MNXM736874 + MNXM765 in the cytosol_9. MNXR146198_c9, encoded by HLX52_02095.
- H2O + MNXM728564 -> MNXM1 + MNXM1105732 + MNXM734792 in the cytosol_9. MNXR100656_c9, encoded by HLX52_01190.
- 4 MNXM735438 + 2 MNXM734792 -> 2 MNXM1 + 2 MNXM732620 + 2 MNXM1107908 + MNXM7176 in the cytosol_9. MNXR191237_c9, encoded by HLX52_07580.
- H2O + MNXM1102152 -> 2 MNXM1 + MNXM11 + MNXM1104385 in the cytosol_9. MNXR188541_c9, encoded by HLX52_12845.
- H2O + MNXM4752 -> MNXM9 + MNXM694 in the cytosol_9. MNXR103265_c9, encoded by HLX52_06285.
- H2O + MNXM3867 -> MNXM9 + MNXM526 in the cytosol_9. MNXR105353_c9, encoded by HLX52_06325.
- 2 H2O + MNXM1746 -> MNXM729302 + MNXM383 in the cytosol_9. MNXR102070_c9, encoded by HLX52_02595 or HLX52_14180.
- MNXM1101289 + MNXM960 -> MNXM11 + MNXM662 in the cytosol_9. MNXR188922_c9, no gene assigned.
- H2O + MNXM1104129 -> MNXM1105934 + MNXM732114 in the cytosol_9. MNXR148201_c9, encoded by HLX52_07085.
- H2O + MNXM727853 -> MNXM1 + MNXM1105732 + MNXM2265 in the cytosol_9. MNXR108539_c9, encoded by HLX52_04130 or HLX52_05670.
- H2O + MNXM1104521 -> MNXM1105934 + MNXM729462 in the cytosol_9. MNXR148588_c9, encoded by HLX52_06715.
- 2 H2O + MNXM4430 -> MNXM729302 + MNXM728199 in the cytosol_9. MNXR109509_c9, encoded by HLX52_06925.
- MNXM1107905 -> MNXM13 + MNXM1106156 in the cytosol_9. MNXR191991_c9, encoded by HLX52_01720.
- 2 H2O + MNXM3919 -> MNXM729302 + MNXM217 in the cytosol_9. MNXR109703_c9, encoded by HLX52_12270.
- H2O + MNXM1103529 -> MNXM9 + MNXM733692 in the cytosol_9. MNXR188830_c9, encoded by HLX52_09910.
- H2O + MNXM1104091 -> MNXM9 + MNXM1 + MNXM1107914 in the cytosol_9. MNXR104282_c9, encoded by HLX52_04130 or HLX52_05670.
- H2O + MNXM741442 -> MNXM9 + MNXM1 + MNXM1105911 in the cytosol_9. MNXR192623_c9, encoded by HLX52_04130 or HLX52_05670.
- H2O + MNXM737914 -> MNXM9 + MNXM1 + MNXM730849 in the cytosol_9. MNXR149859_c9, no gene assigned.
- H2O + MNXM7311 -> 2 MNXM95327 in the cytosol_9. MNXR106363_c9, encoded by HLX52_04130 or HLX52_05670.
- H2O + MNXM725992 -> MNXM1 + MNXM66 + MNXM738571 in the cytosol_9. MNXR147492_c9, encoded by HLX52_07905 or HLX52_10650.
- H2O + MNXM730340 -> MNXM1 + MNXM1137717 + MNXM738571 in the cytosol_9. MNXR148101_c9, encoded by HLX52_04955 or HLX52_11680.
- H2O + MNXM1137717 -> MNXM9 + MNXM1105941 in the cytosol_9. MNXR195408_c9, no gene assigned.
- H2O + MNXM734337 -> MNXM741173 + MNXM726751 in the cytosol_9. MNXR135277_c9, encoded by HLX52_06505.
- H2O + MNXM97270 -> MNXM490899 + MNXM728358 in the cytosol_9. MNXR148549_c9, encoded by HLX52_04130 or HLX52_05670.
- H2O + MNXM32703 -> MNXM9 + MNXM1 + MNXM741340 in the cytosol_9. MNXR108700_c9, encoded by HLX52_05535.
- H2O + MNXM727115 -> MNXM1105934 + MNXM737637 in the cytosol_9. MNXR148823_c9, encoded by HLX52_07905.
- H2O + MNXM147018 -> MNXM9 + MNXM1105941 in the cytosol_9. MNXR149878_c9, encoded by HLX52_02420.
- H2O + MNXM728258 -> MNXM187 + MNXM730376 in the cytosol_9. MNXR149900_c9, encoded by HLX52_01560.
- H2O + MNXM741695 -> MNXM1 + MNXM737787 + MNXM66 in the cytosol_9. MNXR145118_c9, encoded by HLX52_01750 or HLX52_05880.
- H2O + MNXM1106891 -> MNXM1 + MNXM66 + MNXM89612 in the cytosol_9. MNXR100413_c9, encoded by HLX52_01750 or HLX52_05880.
- MNXM56353 -> MNXM1 + MNXM1104633 in the cytosol_9. MNXR135836_c9, no gene assigned.
- H2O + MNXM1102152 -> MNXM9 + MNXM1 + MNXM4133 in the cytosol_9. MNXR188535_c9, encoded by HLX52_12135.
- MNXM83848 -> MNXM1 + MNXM1104173 in the cytosol_9. MNXR135998_c9, encoded by HLX52_01560.
- H2O + MNXM162484 -> MNXM1 + MNXM740696 + MNXM236 in the cytosol_9. MNXR136038_c9, encoded by HLX52_08030 or HLX52_09935 or HLX52_11475.
- H2O + MNXM1103962 -> MNXM727276 + 2 MNXM1 + MNXM2976 in the cytosol_9. MNXR188754_c9, encoded by HLX52_12725.
- H2O + MNXM735506 -> MNXM727276 + 2 MNXM1 + MNXM1108069 in the cytosol_9. MNXR153474_c9, encoded by HLX52_02100.
- H2O + MNXM741812 -> MNXM727276 + 2 MNXM1 + MNXM1108303 in the cytosol_9. MNXR153479_c9, encoded by HLX52_00790.
- H2O + MNXM1105681 -> MNXM727276 + 2 MNXM1 + MNXM727959 in the cytosol_9. MNXR191312_c9, encoded by HLX52_01985 or HLX52_02760.
- H2O + MNXM1104071 -> MNXM727276 + 2 MNXM1 + MNXM3995 in the cytosol_9. MNXR190990_c9, encoded by HLX52_09910.
- H2O + MNXM1104037 -> MNXM727276 + 2 MNXM1 + MNXM5607 in the cytosol_9. MNXR189199_c9, encoded by HLX52_08030 or HLX52_09935 or HLX52_11475.
- H2O + MNXM1104493 -> MNXM727276 + 2 MNXM1 + MNXM1107770 in the cytosol_9. MNXR146771_c9, encoded by HLX52_08030 or HLX52_09935 or HLX52_11475.
- H2O + MNXM6129 -> MNXM1 + MNXM11 + MNXM3196 in the cytosol_9. MNXR111800_c9, encoded by HLX52_08355.
- H2O + MNXM40494 -> MNXM1108206 + MNXM1105732 in the cytosol_9. MNXR123344_c9, encoded by HLX52_11470.
- H2O + MNXM55287 -> MNXM738804 + MNXM29 in the cytosol_9. MNXR123343_c9, encoded by HLX52_01080 or HLX52_07170 or HLX52_09520 or HLX52_10810 or HLX52_12145 or HLX52_13200 or HLX52_13680.
- H2O + MNXM731366 -> MNXM1108206 + MNXM29 in the cytosol_9. MNXR140947_c9, encoded by HLX52_05735 and HLX52_12045.
- H2O + MNXM40495 -> MNXM37 + MNXM1105732 in the cytosol_9. MNXR123345_c9, encoded by HLX52_13990.
- H2O + MNXM15783 -> MNXM1105732 + MNXM29 in the cytosol_9. MNXR123346_c9, encoded by HLX52_04945.
- H2O + MNXM40496 -> MNXM1105732 + MNXM1107769 in the cytosol_9. MNXR123347_c9, encoded by HLX52_10810.
- H2O + MNXM729872 -> MNXM1106761 + MNXM1105732 in the cytosol_9. MNXR123348_c9, encoded by HLX52_07575.
- H2O + MNXM55276 -> MNXM37 + MNXM29 in the cytosol_9. MNXR123351_c9, encoded by HLX52_06335.
- 2 H2O + 4 MNXM730661 -> MNXM735438 + 4 MNXM731896 in the cytosol_9. MNXR146842_c9, encoded by HLX52_05705.
- H2O + MNXM735438 + MNXM7300 -> MNXM732620 + MNXM729302 + MNXM3565 in the cytosol_9. MNXR97217_c9, encoded by HLX52_01030.
- H2O + MNXM735438 + MNXM146538 -> MNXM732620 + MNXM3565 + MNXM796 in the cytosol_9. MNXR111897_c9, encoded by HLX52_07580.
- H2O + MNXM735438 + MNXM5122 -> MNXM732620 + MNXM255 + MNXM3565 in the cytosol_9. MNXR111898_c9, encoded by HLX52_07580.
- H2O + MNXM1106005 -> 2 MNXM2138 in the cytosol_9. MNXR173074_c9, encoded by HLX52_06360 or HLX52_08160.
- H2O + MNXM1104129 -> MNXM732114 + MNXM2543 in the cytosol_9. MNXR173336_c9, encoded by HLX52_10935.
- H2O + MNXM1104521 -> MNXM729462 + MNXM2543 in the cytosol_9. MNXR169131_c9, encoded by HLX52_00605.
- H2O + MNXM727115 -> MNXM737637 + MNXM2543 in the cytosol_9. MNXR173393_c9, encoded by HLX52_08200.
- MNXM736788 + MNXM496895 -> MNXM736874 + MNXM4100 in the cytosol_9. MNXR173680_c9, encoded by HLX52_06845.
- H2O + MNXM731668 -> MNXM9 + MNXM3132 in the cytosol_9. MNXR102350_c9, no gene assigned.
- H2O + MNXM5039 -> MNXM9 + MNXM1104545 in the cytosol_9. MNXR116282_c9, encoded by HLX52_06465.
- H2O + MNXM19501 -> MNXM9 + MNXM1 + MNXM1105941 in the cytosol_9. MNXR116605_c9, encoded by HLX52_06465.
- H2O + MNXM6056 -> MNXM9 + MNXM1105941 in the cytosol_9. MNXR116606_c9, encoded by HLX52_03580 or HLX52_06315 or HLX52_08030 or HLX52_09935 or HLX52_11475.
- H2O + MNXM11529 -> MNXM9 + MNXM1108092 in the cytosol_9. MNXR122463_c9, encoded by HLX52_06465.
- H2O + MNXM1104555 -> 2 MNXM1 + MNXM58 + MNXM1103458 in the cytosol_4. MNXR188613_c4, encoded by HLX46_RS07740 and HLX46_RS07745.
- 3 MNXM1 + MNXM1103344 + 8 MNXM83 -> MNXM1137672 + 8 MNXM11 in the cytosol_4. MNXR195387_c4, encoded by HLX46_RS12495.
- MNXM1137672 + H2O -> 3 MNXM1 + MNXM733031 + MNXM9 in the cytosol_4. MNXR146667_c4, encoded by HLX46_RS06125.
- 18 MNXM1 + MNXM11 + 6 MNXM10 + 7 MNXM1104266 + 6 MNXM1105762 + MNXM728294 -> 6 H2O + MNXM3 + 6 MNXM1105936 + MNXM314 + 7 MNXM727276 + 6 MNXM8 in the cytosol_4. MNXR99245_c4, encoded by ((HLX46_RS08260 or HLX46_RS09240) and HLX46_RS12495) or HLX46_RS11530.
- 48.6015 H2O + 54.1248 MNXM3 + 0.26316 MNXM37 + 0.000223 MNXM161 + 0.26316 MNXM741173 + 0.000223 MNXM1105936 + 0.000576 MNXM727276 + 0.001831 MNXM8 + 0.008675 MNXM653 + 0.000691 MNXM2255 + 0.000223 MNXM1102072 + 0.612638 MNXM29 + 0.1 MNXM739668 + 0.004338 MNXM58 + 0.000223 MNXM256 + 0.000223 MNXM270 + 0.007808 MNXM726712 + 0.006715 MNXM726711 + 0.000447 MNXM5 + 0.144104 MNXM1101474 + 0.153686 MNXM738804 + 0.215792 MNXM737787 + 0.513689 MNXM1105732 + 0.215096 MNXM1103553 + 0.241055 MNXM1108206 + 0.343161 MNXM1106164 + 0.241055 MNXM1107821 + 0.295792 MNXM739527 + 0.133508 MNXM1103718 + 0.056843 MNXM741553 + 0.185265 MNXM741664 + 0.137896 MNXM76 + 0.253687 MNXM142 + 0.09158 MNXM738068 + 0.000223 MNXM1103936 + 0.000223 MNXM1102376 + 0.000223 MNXM1102150 + 0.450531 MNXM1106761 + 0.026166 MNXM286 + 0.094738 MNXM1107769 + 0.423162 MNXM199 + 0.221055 MNXM114 + 0.027017 MNXM344 + 0.026166 MNXM394 + 0.290529 MNXM728337 + 0.027017 MNXM360 + 0.005205 MNXM735978 + 0.000341 MNXM729215 + 0.0001 MNXM90960 + 0.005205 MNXM128 + 0.000709 MNXM731166 + 0.195193 MNXM95 + 0.0001 MNXM223 -> 53.95 MNXM1 + 53.9457 MNXM9 + 53.95 MNXM40333 + 0.773903 MNXM11 + BIOMASS in the cytosol_4. BIOMASS_Reaction_4, no gene assigned.
- H2O + MNXM11 -> MNXM1 + 2 MNXM9 in the cytosol_4. MNXR145285_c4, no gene assigned.
- 3 MNXM1 + 3 MNXM1102167 + MNXM289 -> 3 MNXM1102072 + MNXM29 in the cytosol_4. MNXR113445_c4_r, encoded by HLX46_RS00905.
- MNXM1102072 -> MNXM1 + MNXM1101977 + MNXM1128 in the cytosol_4. MNXR190555_c4, encoded by (HLX46_RS00080 or HLX46_RS07565 or HLX46_RS13330) and HLX46_RS09200.
- H2O + MNXM1101977 -> MNXM168 + MNXM729972 in the cytosol_4. MNXR191995_c4, encoded by HLX46_RS00990.
- MNXM168 + MNXM1104453 -> MNXM1 + MNXM11 + MNXM728294 in the cytosol_4. MNXR190607_c4, encoded by HLX46_RS01005 or HLX46_RS01010.
- MNXM3 + MNXM11 -> MNXM40333 + MNXM332 in the cytosol_4. MNXR103113_c4, encoded by HLX46_RS12890 or HLX46_RS14025.
- H2O + MNXM332 -> MNXM1 + MNXM9 + MNXM11 in the cytosol_4. MNXR103069_c4, encoded by HLX46_RS02085.
- MNXM11 + MNXM1107898 -> MNXM1 + MNXM9 + MNXM1106095 in the cytosol_4. MNXR107297_c4, encoded by HLX46_RS11960.
- H2O + MNXM1106095 -> MNXM9 + MNXM1107898 in the cytosol_4. MNXR147046_c4, no gene assigned.
- MNXM3 + MNXM1107898 -> MNXM1 + MNXM40333 + MNXM1106095 in the cytosol_4. MNXR145952_c4, encoded by HLX46_RS00610 or HLX46_RS01860 or HLX46_RS14260.
- MNXM1106095 -> MNXM77 + MNXM739946 in the cytosol_4. MNXR153519_c4, encoded by HLX46_RS03710.
- MNXM739946 -> MNXM77 in the cytosol_4. MNXR146574_c4, encoded by HLX46_RS11000.
- MNXM145 + MNXM37 + MNXM77 -> 3 H2O + MNXM1 + MNXM9 + MNXM161 + MNXM741173 in the cytosol_4. MNXR160469_c4, encoded by HLX46_RS12320.
- MNXM1 + 6 MNXM222 -> 4 H2O + 2 MNXM13 + 2 MNXM25 + MNXM26 in the cytosol_4. MNXR120914_c4_r, encoded by HLX46_RS01205 or HLX46_RS13445.
- H2O + 2 MNXM3 + MNXM13 + MNXM729302 -> 3 MNXM1 + MNXM9 + 2 MNXM40333 + MNXM138 in the cytosol_4. MNXR96884_c4, encoded by HLX46_RS08765 and HLX46_RS10195.
- MNXM138 + MNXM1108206 -> MNXM1 + MNXM9 + MNXM465 in the cytosol_4. MNXR192558_c4, encoded by HLX46_RS14180.
- MNXM1 + 2 MNXM23 -> MNXM13 + MNXM1103847 in the cytosol_4. MNXR146819_c4, encoded by HLX46_RS05465 or HLX46_RS05470.
- MNXM1103847 + MNXM256 -> MNXM23 + MNXM1705 in the cytosol_4. MNXR190694_c4, encoded by HLX46_RS02195 or HLX46_RS11435.
- MNXM1705 + MNXM1024 -> MNXM256 + MNXM730605 in the cytosol_4. MNXR145928_c4, encoded by HLX46_RS08215.
- MNXM1 + MNXM23 + MNXM256 -> MNXM13 + MNXM1705 in the cytosol_4. MNXR102428_c4, encoded by HLX46_RS08060.
- MNXM13 + MNXM92663 -> MNXM1 + MNXM256 + MNXM20 in the cytosol_4. MNXR102244_c4, encoded by HLX46_RS00270 or HLX46_RS00670 or HLX46_RS04815 or HLX46_RS06435 or HLX46_RS12550.
- MNXM1 + 2 MNXM69 -> MNXM13 + MNXM475 in the cytosol_4. MNXR100303_c4, encoded by HLX46_RS01880 or HLX46_RS08680 or HLX46_RS14310.
- MNXM3 + MNXM13 + MNXM1140 -> 3 MNXM1 + MNXM9 + MNXM40333 + MNXM1020 in the cytosol_4. MNXR97180_c4, encoded by HLX46_RS07090.
- 2 MNXM1102072 + MNXM1020 + 2 MNXM169 + MNXM1107418 -> 2 MNXM738804 + MNXM304 + 2 MNXM178 + 2 MNXM1103313 in the cytosol_4. MNXR144570_c4, encoded by HLX46_RS05385.
- MNXM9 + MNXM1103313 -> MNXM168 + MNXM5554 in the cytosol_4. MNXR118608_c4, encoded by HLX46_RS01890 or HLX46_RS03370 or HLX46_RS04715.
- MNXM168 + MNXM729972 -> H2O + MNXM1101977 in the cytosol_4. MNXR191995_c4_r, encoded by HLX46_RS01860.
- MNXM9 + MNXM1101977 -> MNXM168 + MNXM1103415 in the cytosol_4. MNXR188451_c4, encoded by HLX46_RS00990.
- MNXM168 + MNXM1103415 -> MNXM9 + MNXM1101977 in the cytosol_4. MNXR188451_c4_r, encoded by HLX46_RS03145.
- MNXM1 + MNXM1101977 + MNXM1128 -> MNXM1102072 in the cytosol_4. MNXR190555_c4_r, encoded by HLX46_RS03445.
- MNXM1102072 + MNXM726864 -> MNXM1140 + MNXM733832 in the cytosol_4. MNXR152975_c4, encoded by HLX46_RS00205 or HLX46_RS01905 or HLX46_RS03685 or HLX46_RS03775 or HLX46_RS08810 or HLX46_RS13285.
- MNXM1140 + MNXM733832 -> MNXM1102072 + MNXM726864 in the cytosol_4. MNXR152975_c4_r, encoded by HLX46_RS09760.
- MNXM1102072 + MNXM35431 -> MNXM1 + MNXM1102167 + MNXM1106873 in the cytosol_4. MNXR153385_c4, encoded by HLX46_RS04350 or HLX46_RS10585.
- MNXM1102167 + MNXM92449 -> MNXM1102072 + MNXM92324 in the cytosol_4. MNXR108440_c4_r, encoded by HLX46_RS07270.
- MNXM1102072 + MNXM92324 -> MNXM1102167 + MNXM92449 in the cytosol_4. MNXR108440_c4, encoded by HLX46_RS06860 or HLX46_RS09200 or HLX46_RS12365.
- MNXM1102072 + MNXM558 -> MNXM1 + MNXM1102167 + MNXM223 in the cytosol_4. MNXR190670_c4, encoded by HLX46_RS04000.
- MNXM1 + 2 MNXM1107755 -> MNXM270 + MNXM737103 in the cytosol_4. MNXR192030_c4, no gene assigned.
- MNXM3 + MNXM270 -> MNXM1 + MNXM40333 + MNXM1105928 in the cytosol_4. MNXR192610_c4, encoded by HLX46_RS00205 or HLX46_RS01905 or HLX46_RS03775 or HLX46_RS08810 or HLX46_RS13285.
- MNXM3 + MNXM1105928 -> MNXM11 + MNXM1105937 in the cytosol_4. MNXR192639_c4, encoded by HLX46_RS07565 or HLX46_RS13330.
- 6 H2O + MNXM3 + MNXM314 + 7 MNXM727276 + 6 MNXM8 + 6 MNXM1105937 -> MNXM11 + 6 MNXM10 + 7 MNXM1104266 + 6 MNXM1105762 + MNXM728294 in the cytosol_4. MNXR136186_c4_r, encoded by HLX46_RS11625.
- MNXM10 + 2 MNXM726712 -> MNXM1 + MNXM8 + 2 MNXM726711 in the cytosol_4. MNXR106384_c4, encoded by HLX46_RS03445.
- 4 MNXM1 + MNXM735438 + 4 MNXM731962 -> 2 H2O + 4 MNXM731953 in the cytosol_4. MNXR151780_c4, encoded by HLX46_RS06090.
- 2 MNXM731953 + MNXM731834 -> 2 MNXM1 + MNXM23 + 2 MNXM731962 in the cytosol_4. MNXR151787_c4, encoded by HLX46_RS11420.
- 3 MNXM1 + MNXM10 + 2 MNXM1106980 -> MNXM8 + 2 MNXM727871 in the cytosol_4. MNXR191866_c4, encoded by HLX46_RS03445.
- MNXM732620 + MNXM727871 -> 2 H2O + MNXM1108062 in the cytosol_4. MNXR191907_c4, encoded by HLX46_RS10400.
- MNXM1 + MNXM727871 -> MNXM731654 in the cytosol_4. MNXR138981_c4, encoded by HLX46_RS00205 or HLX46_RS11480 or HLX46_RS12755.
- MNXM727871 + MNXM729383 -> 2 MNXM490899 + MNXM1108062 in the cytosol_4. MNXR191861_c4, encoded by HLX46_RS05310.
- H2O + MNXM490899 -> MNXM741173 + MNXM683 in the cytosol_4. MNXR100136_c4, encoded by HLX46_RS05375.
- H2O + MNXM683 -> MNXM29 + MNXM738068 in the cytosol_4. MNXR95828_c4, encoded by HLX46_RS03430.
- H2O + MNXM29 + MNXM1102150 -> MNXM737787 + MNXM1103936 in the cytosol_4. MNXR188117_c4, encoded by HLX46_RS00390 or HLX46_RS00405 or HLX46_RS11255.
- MNXM8 + MNXM1103936 -> MNXM1 + MNXM10 + MNXM281 in the cytosol_4. MNXR190916_c4, encoded by HLX46_RS11175 or HLX46_RS13135.
- MNXM3 + MNXM10 -> MNXM1 + MNXM40333 + MNXM738702 in the cytosol_4. MNXR106390_c4, encoded by HLX46_RS01880 or HLX46_RS08680 or HLX46_RS14310.
- MNXM1 + MNXM37 + MNXM20 + MNXM738702 -> 2 MNXM741173 + MNXM5 in the cytosol_4. MNXR100291_c4, encoded by HLX46_RS06550.
- H2O + MNXM5 -> MNXM9 + MNXM8 in the cytosol_4. MNXR101798_c4, encoded by HLX46_RS05970 or HLX46_RS13830.
- 2 MNXM741173 + MNXM8 -> MNXM1 + MNXM37 + MNXM10 + MNXM20 in the cytosol_4. MNXR100289_c4, encoded by HLX46_RS07740.
- MNXM1 + MNXM77 + MNXM10 -> MNXM8 + MNXM66 in the cytosol_4. MNXR99876_c4, no gene assigned.
- H2O + MNXM66 -> MNXM9 + MNXM89612 in the cytosol_4. MNXR99894_c4, encoded by HLX46_RS01865 or HLX46_RS01870 or HLX46_RS11950.
- MNXM3 + MNXM89612 -> MNXM1 + MNXM40333 + MNXM66 in the cytosol_4. MNXR100348_c4, encoded by HLX46_RS01235 or HLX46_RS01175 or HLX46_RS11440.
- MNXM1 + MNXM3 + MNXM728294 -> 2 MNXM40333 in the cytosol_4. MNXR95450_c4, encoded by HLX46_RS07710.
- MNXM1 + MNXM40333 + MNXM73 -> MNXM3 + MNXM23 in the cytosol_4. MNXR103371_c4, encoded by HLX46_RS01235 or HLX46_RS01175 or HLX46_RS11440.
- H2O + MNXM3 + MNXM23 -> 3 MNXM1 + MNXM9 + MNXM728294 + MNXM73 in the cytosol_4. MNXR103140_c4, encoded by HLX46_RS11420.
- MNXM1 + MNXM3 + MNXM1104823 -> MNXM40333 + MNXM1102128 in the cytosol_4. MNXR188974_c4, encoded by HLX46_RS05375.
- MNXM3 + MNXM1102128 -> MNXM40333 + MNXM1101474 in the cytosol_4. MNXR188501_c4, no gene assigned.
- H2O + MNXM1101474 -> MNXM1 + MNXM9 + MNXM1102128 in the cytosol_4. MNXR188499_c4, encoded by HLX46_RS00205 or HLX46_RS01470 or HLX46_RS01905 or HLX46_RS03685 or HLX46_RS03735 or HLX46_RS03775 or HLX46_RS08810 or HLX46_RS13215 or HLX46_RS13285.
- MNXM1 + MNXM1102128 + MNXM73 -> MNXM23 + MNXM1101474 in the cytosol_4. MNXR188728_c4, encoded by HLX46_RS11175 or HLX46_RS13135.
- MNXM1101474 + MNXM729920 -> MNXM11 + MNXM1104529 in the cytosol_4. MNXR146658_c4, encoded by HLX46_RS04380 or HLX46_RS11005.
- MNXM732761 + MNXM1104529 -> MNXM1 + MNXM1102128 + MNXM739668 in the cytosol_4. MNXR151858_c4_r, encoded by HLX46_RS00915.
- MNXM1102128 + MNXM741334 -> H2O + MNXM572 + MNXM729079 in the cytosol_4. MNXR146335_c4, encoded by HLX46_RS11430.
- MNXM3 + MNXM572 -> MNXM40333 + MNXM452 in the cytosol_4. MNXR101938_c4, encoded by HLX46_RS07635.